Pyruvate metabolism in an organism or community that the file does not name
Subsystem of A3R12 (sirno/niche_expansion_data), a genome-scale metabolic model of an organism or community that the file does not name. It holds 10 reactions and 18 genes.
The model file names no subsystems; reactions are grouped by the subsystem or pathway that their identifiers have in BiGG, VMH, KEGG or MetaCyc, so a group may be only a fragment of its pathway.

1. Acetyl-CoA synthetase, EC 6.2.1.1
   Acetate + ATP + Coenzyme A => Acetyl-CoA + AMP + Diphosphate  (cytosol)
   Genes: SEED_fig_6666666_304701_peg_801

2. Acetaldehyde dehydrogenase (acetylating), EC 1.2.1.10
   Acetaldehyde + Coenzyme A + Nicotinamide adenine dinucleotide <=> Acetyl-CoA + H+ + Nicotinamide adenine dinucleotide - reduced  (cytosol)
   Genes: SEED_fig_6666666_304701_peg_368

3. D-Lactaldehyde NAD+ oxidoreductase (glutathione-formylating)
   Reduced glutathione + D-Lactaldehyde + Nicotinamide adenine dinucleotide <=> H+ + (R)-S-Lactoylglutathione + Nicotinamide adenine dinucleotide - reduced  (cytosol)
   Genes: SEED_fig_6666666_304701_peg_2271

4. D-lactate dehydrogenase, EC 1.1.1.28
   D-Lactate + Nicotinamide adenine dinucleotide <=> H+ + Nicotinamide adenine dinucleotide - reduced + Pyruvate  (cytosol)
   Genes: SEED_fig_6666666_304701_peg_3591

5. Pyruvate flavodoxin oxidoreductase, EC 1.2.7.-, 1.2.7.1
   Coenzyme A + H+ + Pyruvate + Flavodoxin (oxidized) - obsolete => Acetyl-CoA + CO2 + Flavodoxin (reduced) - obsolete  (cytosol)
   Genes: SEED_fig_6666666_304701_peg_1765 or SEED_fig_6666666_304701_peg_3654 or (SEED_fig_6666666_304701_peg_1884 and SEED_fig_6666666_304701_peg_2169) or (SEED_fig_6666666_304701_peg_2169 and SEED_fig_6666666_304701_peg_886)

6. Pyruvate synthase
   Coenzyme A + 2 Flavodoxin semi oxidized + Pyruvate => Acetyl-CoA + CO2 + 2 Flavodoxin reduced + H+  (cytosol)
   Genes: SEED_fig_6666666_304701_peg_1765 or SEED_fig_6666666_304701_peg_3654

7. Sodium transport out via ABC system, EC 3.6.3.15, 3.6.3.7
   ATP [cytosol] + H2O [cytosol] + Sodium [cytosol] => ADP [cytosol] + H+ [cytosol] + Phosphate [cytosol] + Sodium [extracellular space]
   Genes: SEED_fig_6666666_304701_peg_1512 and SEED_fig_6666666_304701_peg_1513

8. Oxaloacetate decarboxylase, EC 4.1.1.3
   H+ + Oxaloacetate => CO2 + Pyruvate  (cytosol)
   Genes: SEED_fig_6666666_304701_peg_2639 or (SEED_fig_6666666_304701_peg_3264 and SEED_fig_6666666_304701_peg_3265)

9. Alcohol dehydrogenase  reverse rxn  acetaldehyde   ethanol, EC 1.1.1.71
   Acetaldehyde + H+ + Nicotinamide adenine dinucleotide - reduced => Ethanol + Nicotinamide adenine dinucleotide  (cytosol)
   Genes: SEED_fig_6666666_304701_peg_1594 or SEED_fig_6666666_304701_peg_3020

10. Alcohol dehydrogenase (ethanol), EC 1.1.1.71
   Ethanol + Nicotinamide adenine dinucleotide <=> Acetaldehyde + H+ + Nicotinamide adenine dinucleotide - reduced  (cytosol)
   Genes: SEED_fig_6666666_304701_peg_1594 or SEED_fig_6666666_304701_peg_2271 or SEED_fig_6666666_304701_peg_2994 or SEED_fig_6666666_304701_peg_3020 or SEED_fig_6666666_304701_peg_4048